V (opencobra/cobratoolbox): Glycerophospholipid Metabolism
Organism: Homo sapiens
32 reactions and 60 genes.

1. Acetylcholinesterase (ACHEe), EC 3.1.1.7, 3.1.1.8
   Acetylcholine + H2O → Acetate + Choline + H+  (extracellular space)
   Genes: (ACHE) or (ACHE)

2. Diacylglycerol phosphate kinase (homo sapiens) (DAGK_hs)
   ATP + diacylglycerol (homo sapiens) ⇌ ADP + H+ + phosphatidic acid (homo sapiens)  (cytosol)
   Genes: (DGKI) or (DGKB) or (DGKZ) or (DGKH) or (DGKG) or (DGKB) or (DGKZ) or (DGKD) or (DGKA) or (DGKH) or (DGKE) or (DGKZ) or (DGKB) or (DGKD) or (DGKQ)

3. phosphatidate cytidylyltransferase (CDS)
   CTP + H+ + phosphatidic acid (homo sapiens) → CDP diacylglycerol (homo sapiens) + Diphosphate  (cytosol)
   Genes: CDS1

4. phosphatidylinositol synthase (Homo sapiens) (CDIPTr)
   CDP diacylglycerol (homo sapiens) + myo-Inositol ⇌ CMP + H+ + phosphatidylinositol (homo sapiens)  (cytosol)
   Genes: (CDIPT) or (CDIPT)

5. phosphatidylinositol 4-kinase (PIK4)
   ATP + phosphatidylinositol (homo sapiens) → ADP + H+ + 1-Phosphatidyl-1D-myo-inositol 4-phosphate (Homo sapiens)  (cytosol)
   Genes: (PI4KB) or (PI4K2A) or (PI4KA)

6. phosphatidylinositol 4-phosphate 5-kinase (PI4P5K)
   ATP + 1-Phosphatidyl-1D-myo-inositol 4-phosphate (Homo sapiens) → ADP + H+ + phosphatidylinositol 4,5-bisphosphate (Homo sapiens)  (cytosol)
   Genes: (PIKFYVE) or (PIP4K2B) or (PIKFYVE) or (PIP4K2C) or (PIP5K1A) or (PIP5K1C) or (PIP5K1B) or (PIP4K2B) or (PIP4K2A) or (PIKFYVE)

7. glycerol kinase (GLYK), EC 2.7.1.30
   ATP + Glycerol → ADP + Glycerol 3-phosphate + H+  (cytosol)
   Genes: (GK) or (GK2) or (GK) or (GK3)

8. glycerol-3-phosphate dehydrogenase (NAD) (G3PD1), EC 1.1.1.8, 1.1.1.94
   Glycerol 3-phosphate + Nicotinamide adenine dinucleotide ⇌ Dihydroxyacetone phosphate + H+ + Nicotinamide adenine dinucleotide - reduced  (cytosol)
   Genes: GPD1

9. Platelet-activating factor acetylhydrolase (PAFHe)
   H2O + 1-alkyl 2-acteylglycerol 3-phosphocholine (homo sapiens) → Acetate + 1-alkyl 2-lysoglycerol 3-phosphocholine + H+  (extracellular space)
   Genes: PLA2G7

10. phosphatidylethanolamine N-methyltransferase (PETOHMr_hs)
   3 S-Adenosyl-L-methionine + phosphatidylethanolamine (homo sapiens) → 3 S-Adenosyl-L-homocysteine + 3 H+ + Phosphatidylcholine (homo sapiens)  (endoplasmic reticulum)
   Genes: (PEMT) or (PEMT) or (PEMT)

11. choline phosphatase (PCHOLPr_hs)
   H2O + Phosphatidylcholine (homo sapiens) → Choline + H+ + phosphatidic acid (homo sapiens)  (endoplasmic reticulum)
   Genes: PLD1

12. phospholipase A2 (PLA2_2e)
   H2O + Phosphatidylcholine (homo sapiens) → R total 2 position + H+ + lysophosphatidylcholine (homo sapiens)  (extracellular space)
   Genes: (PLA2G5) or (PLA2G1B) or (PLA2G12A) or (PLA2G2F) or (PLA2G2D) or (PLA2G2A) or (PLA2G10) or (PLA2G2E)

13. Phosphatidylserine decarboxylase (PSDm_hs)
   H+ + phosphatidylserine (homo sapiens) → CO2 + phosphatidylethanolamine (homo sapiens)  (mitochondrion)
   Genes: PISD

14. phosphatidylethanolamine N-methyltransferase (PETOHMm_hs)
   3 S-Adenosyl-L-methionine + phosphatidylethanolamine (homo sapiens) → 3 S-Adenosyl-L-homocysteine + 3 H+ + Phosphatidylcholine (homo sapiens)  (mitochondrion)
   Genes: (PEMT) or (PEMT) or (PEMT)

15. choline phosphatase (PCHOLPm_hs)
   H2O + Phosphatidylcholine (homo sapiens) → Choline + H+ + phosphatidic acid (homo sapiens)  (mitochondrion)
   Genes: PLD1

16. phosphatidate cytidylyltransferase (CDSm)
   CTP + H+ + phosphatidic acid (homo sapiens) → CDP diacylglycerol (homo sapiens) + Diphosphate  (mitochondrion)
   Genes: CDS2

17. choline phosphotransferase (CEPTC)
   CDPcholine + diacylglycerol (homo sapiens) → CMP + H+ + Phosphatidylcholine (homo sapiens)  (cytosol)
   Genes: (CEPT1) or (CHPT1)

18. choline phosphatase (PCHOLP_hs)
   H2O + Phosphatidylcholine (homo sapiens) → Choline + H+ + phosphatidic acid (homo sapiens)  (cytosol)
   Genes: PLD2

19. Choline O-acetyltransferase (CHAT), EC 2.3.1.6
   Acetyl-CoA + Choline ⇌ Acetylcholine + Coenzyme A  (cytosol)
   Genes: (CHAT) or (CHAT) or (CHAT) or (CHAT)

20. Choline kinase (CHOLK), EC 2.7.1.32
   ATP + Choline → ADP + Choline phosphate + H+  (cytosol)
   Genes: (CHKB) or (CHKA) or (CHKB) or (CHKA)

21. choline phosphate phosphatase (CHLP), EC 3.1.3.75
   Choline phosphate + H2O → Choline + Phosphate  (cytosol)
   Genes: PHOSPHO1

22. choline phosphate cytididyltransferase (CHLPCTD), EC 2.7.7.15
   Choline phosphate + CTP + H+ → CDPcholine + Diphosphate  (cytosol)
   Genes: (PCYT1A) or (PCYT1B)

23. phospholipase A2 (PLA2_2)
   H2O + Phosphatidylcholine (homo sapiens) → R total 2 position + H+ + lysophosphatidylcholine (homo sapiens)  (cytosol)
   Genes: (PLA2G6) or (PLA2G2A) or (PLA2G6)

24. lysophospholipase (LPASE)
   H2O + lysophosphatidylcholine (homo sapiens) → R total + sn-Glycero-3-phosphocholine + H+  (cytosol)
   Genes: (PLA2G4A) or (CLC) or (LGALS13)

25. Glycerophosphodiester phosphodiesterase (Glycerophosphocholine) (GPDDA1), EC 3.1.4.2, 3.1.4.46
   sn-Glycero-3-phosphocholine + H2O → Choline + Glycerol 3-phosphate + H+  (cytosol)

26. ethanolamine phosphotransferase (CEPTE), EC 2.7.8.1
   CDPethanolamine + diacylglycerol (homo sapiens) → CMP + H+ + phosphatidylethanolamine (homo sapiens)  (cytosol)
   Genes: CEPT1

27. Phosphatidylserine synthase homo sapiens (PSSA2_hs)
   phosphatidylethanolamine (homo sapiens) + L-Serine ⇌ Ethanolamine + phosphatidylserine (homo sapiens)  (cytosol)
   Genes: PTDSS2

28. Ethanolamine kinase (ETHAK), EC 2.7.1.82
   ATP + Ethanolamine → ADP + Ethanolamine phosphate + H+  (cytosol)
   Genes: (CHKA) or (ETNK1) or (CHKA) or (ETNK2)

29. ethanolamine phosphate phosphatase (ETHP), EC 3.1.3.75
   Ethanolamine phosphate + H2O → Ethanolamine + Phosphate  (cytosol)
   Genes: PHOSPHO1

30. phosphoethanolamine cytidyltransferase (PETHCT), EC 2.7.7.14
   CTP + Ethanolamine phosphate + H+ → CDPethanolamine + Diphosphate  (cytosol)
   Genes: PCYT2

31. Platelet-activating factor acetylhydrolase (PAFH)
   H2O + 1-alkyl 2-acteylglycerol 3-phosphocholine (homo sapiens) → Acetate + 1-alkyl 2-lysoglycerol 3-phosphocholine + H+  (cytosol)
   Genes: (PAFAH2) or (PAFAH1B2 and PAFAH1B3) or (PAFAH1B2 and PAFAH1B3 and PAFAH1B1)

32. alkyl glycerol phosphocholine acetyl transferase (PAFS)
   Acetyl-CoA + 1-alkyl 2-lysoglycerol 3-phosphocholine → Coenzyme A + 1-alkyl 2-acteylglycerol 3-phosphocholine (homo sapiens)  (cytosol)

Genes: ACHE, CDIPT, CDS1, CDS2, CEPT1, CHPT1, CHAT, PHOSPHO1, PCYT1A, PCYT1B, CHKB, CHKA, DGKI, DGKB, DGKZ, DGKH, DGKG, DGKD, DGKA, DGKE, DGKQ, ETNK1, ETNK2, GPD1, GK, GK2, GK3, PLA2G4A, CLC, LGALS13, PAFAH2, PAFAH1B2, PAFAH1B3, PAFAH1B1, PLA2G7, PLD2, PLD1, PCYT2, PEMT, PIKFYVE, PIP4K2B, PIP4K2C, PIP5K1A, PIP5K1C, PIP5K1B, PIP4K2A, PI4KB, PI4K2A, PI4KA, PLA2G6, PLA2G2A, PLA2G5, PLA2G1B, PLA2G12A, PLA2G2F, PLA2G2D, PLA2G10, PLA2G2E, PISD, PTDSS2